One subsystem of Cecum.out.p_ctg.gfa.seq.fa.len.linear.fa.bin.684 (ParkinsonLab/ChickenGIT_modeling), a genome-scale metabolic model of an organism or community that the file does not name: 7 reactions and 1 gene.

reaction | equation | compartment | EC | gene rule | PMID
Isocitrate:NADP+ oxidoreductase (decarboxylating) | NADP + Isocitrate -> CO2 + NADPH + 2-Oxoglutarate | cytosol | 1.1.1.42 | sequence_3_129110_127920 | -
Isocitrate:NADP+ oxidoreductase (decarboxylating) | NADP + Isocitrate <-> H+ + NADPH + Oxalosuccinate | cytosol | 1.1.1.42 | sequence_3_129110_127920 | -
oxalosuccinate carboxy-lyase (2-oxoglutarate-forming) | H+ + Oxalosuccinate -> CO2 + 2-Oxoglutarate | cytosol | 1.1.1.42 | sequence_3_129110_127920 | -
Isocitrate:NADP+ oxidoreductase | NADP + D-threo-Isocitric acid <-> H+ + NADPH + Oxalosuccinate | cytosol | 1.1.1.42 | sequence_3_129110_127920 | -
Isocitrate:NADP+ oxidoreductase | NADP + D-erythro-Isocitric acid <-> H+ + NADPH + Oxalosuccinate | cytosol | 1.1.1.42 | sequence_3_129110_127920 | -
Isocitrate:NADP+ oxidoreductase (decarboxylating) | NADP + D-threo-Isocitric acid -> CO2 + NADPH + 2-Oxoglutarate | cytosol | 1.1.1.42 | sequence_3_129110_127920 | -
Isocitrate:NADP+ oxidoreductase (decarboxylating) | NADP + D-erythro-Isocitric acid -> CO2 + NADPH + 2-Oxoglutarate | cytosol | 1.1.1.42 | sequence_3_129110_127920 | -

Subsystem: TCA cycle I (prokaryotic)